Glycosphingolipid biosynthesis-globo series in Homo sapiens
Subsystem of model (SysBioChalmers/EnzymeConstrained_humanModels), a genome-scale metabolic model of Homo sapiens. It holds 10 reactions and 13 genes.

- globotriaosylceramide + UDP-N-acetyl-D-galactosamine => globoside + H+ + UDP in the lysosome. Globotriaosylceramide 3-Beta-N-Acetylgalactosaminyltransferase (EC 2.4.1.79), encoded by B3GALNT1.
- LacCer pool + UDP-galactose => globotriaosylceramide + H+ + UDP in the cytosol. HMR_0801 (EC 2.4.1.228), encoded by A4GALT.
- globotriaosylceramide + H2O => galactose + LacCer pool in the cytosol. Alpha-Galactosidase (EC 3.2.1.22), encoded by GLA.
- globotriaosylceramide + UDP-N-acetyl-D-galactosamine => globoside + H+ + UDP in the cytosol. Globotriaosylceramide 3-Beta-N-Acetylgalactosaminyltransferase (EC 2.4.1.79), encoded by B3GALNT1.
- globoside + H2O => globotriaosylceramide + N-acetylgalactosamine in the cytosol. Beta-N-Acetylhexosaminidase (EC 3.2.1.52), encoded by HEXB or HEXD or HEXA.
- globoside + UDP-galactose => galactosylgloboside + H+ + UDP in the cytosol. HMR 0809 (EC 2.4.1.-), encoded by B3GALT5.
- CMP-N-acetylneuraminate + galactosylgloboside => CMP + monosialylgalactosylgloboside in the cytosol. Beta-Galactoside Alpha-2, 3-Sialyltransferase (EC 2.4.99.4), encoded by ST3GAL1 or ST3GAL4 or ST3GAL2.
- monosialylgalactosylgloboside + UDP-N-acetyl-D-galactosamine => UDP + V3(NeuAc)2-Gb5Cer in the cytosol. Alpha-N-Acetylneuraminate Alpha-2, 8-Sialyltransferase (EC 2.4.99.8), encoded by ST8SIA1.
- globoside + UDP-N-acetyl-D-galactosamine => H+ + IV3GalNAca-Gb4Cer + UDP in the cytosol. Globoside Alpha-N-Acetylgalactosaminyltransferase (EC 2.4.1.88), encoded by GBGT1.
- H2O + IV3GalNAca-Gb4Cer => globoside + N-acetylgalactosamine in the cytosol. Alpha-N-Acetylgalactosaminidase (EC 3.2.1.49), encoded by NAGA.

Genes: A4GALT, GLA, B3GALNT1, HEXB, HEXD, HEXA, B3GALT5, GBGT1, NAGA, ST3GAL1, ST3GAL4, ST3GAL2, ST8SIA1